Styrene degradation - Lacticaseibacillus paracasei LC2W
KEGG pathway lce00643
Organism: Lacticaseibacillus paracasei LC2W (Prokaryotes > Bacteria > Bacilli > Lacticaseibacillus)
The steps and any description are KEGG's general ones. This genome's genes are matched to them by orthology.
Class: Metabolism > Xenobiotics biodegradation and metabolism

[Reactions]
Acrylamide => Acrylic acid. Acrylic acid + Ammonia <=> Acrylamide + H2O (R05551, EC 3.5.1.4). Catalysed by amidase: LC2W_2445.
3-Vinylcatechol => 2-Hydroxy-6-oxoocta-2,4,7-trienoate. 3-Vinylcatechol + Oxygen <=> 2-Hydroxy-6-oxoocta-2,4,7-trienoate (R05404, EC 1.13.11.2). Catalysed by catechol 2,3-dioxygenase: LC2W_1318.
2-Phenylacetamide => Phenylacetic acid. 2-Phenylacetamide + H2O <=> Phenylacetic acid + Ammonia (R02540, EC 3.5.1.4). Catalysed by amidase: LC2W_2445.
